iPfu, Genome-scale metabolic model of Pyrococcus furiosus Strain DSM 3638 (zhanglab/GEM-iPfu): "Amino sugar and nucleotide sugar metabolism"
Organism: an organism or community that the file does not name
6 reactions and 6 genes.

1. GTP:alpha-D-mannose-1-phosphate guanylyltransferase (R00885), EC 2.7.7.13
   GTP + D-Mannose 1-phosphate => Diphosphate + GDP-D-mannose  (cytosol)
   Genes: PF0589
   Evidence: PMID 26290359
   Note: "An identified enzyme has been reported in Pyrococcus horikoshii , with the bifunctional function of phosphomannose isomerase (PMI) and sugar-1-phosphate nucleotidylyltransferase (Sugar-1-P NTase) activities. The reaction of PMI make conversion between M6P and FbP, and capable of catalyzing Man-6-P and none of other sugar-6-phosphate molecules. The Sugar-1P NTase exhibit the activity of Man-1-P GTase (the substrate is Man-1-P and cofactor is GTP); while it also can catalyze glucose-1-phosphate (Glc-1-P) and glucosamine-1-phosphate (GlcN-1-P) in addition to Man-1-P, and using GTP or dGTP. The r

2. UDP-D-glucuronate carboxy-lyase (UDP-D-xylose-forming) (R01384), EC 4.1.1.35
   UDP-D-glucuronate <=> CO2 + UDP-D-xylose  (cytosol)
   Genes: PF1357

3. D-mannose-6-phosphate aldose-ketose-isomerase, Phosphomannose isomerase (PMI) (R01819_zws), EC 5.3.1.8
   D-Mannose 6-phosphate <=> D-Fructose 6-phosphate (F6P)  (cytosol)
   Genes: PF0589
   Evidence: PMID 26290359
   Note: "An identified enzyme has been reported in Pyrococcus horikoshii, with the bifunctional function of phosphomannose isomerase (PMI) and sugar-1-phosphate nucleotidylyltransferase (Sugar-1-P NTase) activities. The reaction of PMI make conversion between M6P and FbP, and capable of catalyzing Man-6-P and none of other sugar-6-phosphate molecules. The Sugar-1P NTase exhibit the activity of Man-1-P GTase (the substrate is Man-1-P and cofactor is GTP); while it also can catalyze glucose-1-phosphate (Glc-1-P) and glucosamine-1-phosphate (GlcN-1-P) in addition to Man-1-P, and using GTP or dGTP. The re

4. D-Glucosamine 1-phosphate 1,6-phosphomutase (R02060), EC 5.4.2.10
   D-Glucosamine 1-phosphate <=> D-Glucosamine 6-phosphate  (cytosol)
   Genes: PF0861 or PF0588

5. Acetyl-CoA:D-glucosamine-1-phosphate N-acetyltransferase (R05332), EC 2.3.1.157
   Acetyl-CoA (AcCoA) + D-Glucosamine 1-phosphate <=> Coenzyme A (CoA) + N-Acetyl-D-glucosamine 1-phosphate  (cytosol)
   Genes: PF0235

6. GDP-4-amino-4,6-dideoxy-alpha-D-mannose:2-oxoglutarate aminotransferase (R10460), EC 2.6.1.102
   2-Oxoglutarate (Akg) + GDP-4-amino-4,6-dideoxy-alpha-D-mannose <=> L-Glutamic acid (Glu-L) + GDP-4-dehydro-6-deoxy-D-mannose  (cytosol)
   Genes: PF0767